Nitrogen cycle - Anoxybacillus sp. B7M1
KEGG pathway anl01310
Organism: Anoxybacillus sp. B7M1 (Prokaryotes > Bacteria > Bacilli > Anoxybacillus)
The steps and any description are KEGG's general ones. This genome's genes are matched to them by orthology.
Class: Pathway map

This map is essentially the same as map00910 Nitrogen metabolism, but an emphasis here is how chemical compounds are transformed as a biogeochemical cycle and how different microorganisms are involved in specific transformation processes represented by KEGG module M numbers. They include: nitrogen fixation of converting atmospheric nitrogen to ammonia by diazotrophs, such as Rhizobium and Klebsiella, nitrification or oxidation of ammonia to nitrite and nitrate by denitrifying bacteria, such as Nitrosospira, denitrification or reduction of nitrate ultimately to molecular nitrogen by denitrifying bacteria, such as Pseudomonas, dissimilatory nitrate reduction from nitrate to ammonia by many bacteria including Enterobacteria, and annamox or anaerobic ammonium oxidation for conversion of nitrite and ammonium ion directly to molecular nitrogen by certain Planctomycetota. In the nitrogen cycle, eukaryotes are involved only in the energy-consuming assimilatory nitrate reduction. More details of organism groups responsible for each transformation step can be viewed from Taxonomy mapping.

Reactions:
- Nitrite => Ammonia. Ammonia + 2 H2O + 6 Oxidized ferredoxin <=> Nitrite + 6 Reduced ferredoxin + 6 H+ (R00790, EC 1.7.7.1). Catalysed by ferredoxin-nitrite reductase: GFC29_3305.
